One subsystem of SRR9275333.asm1 (Gibbons-Lab/2021_microbiome_course_data), a genome-scale metabolic model of an organism or community that the file does not name: 11 reactions and 9 genes.
The model file names no subsystems; reactions are grouped by the subsystem or pathway that their identifiers have in BiGG, VMH, KEGG or MetaCyc, so a group may be only a fragment of its pathway.

1. DGTP:pyruvate 2-O-phosphotransferase, cytosol, EC 2.7.1.40
   DGDP + H+ + Phosphoenolpyruvate → DGTP + Pyruvate  (cytosol)
   Genes: k141_60_31

2. ANTDR
   ATP + Reduced FMN → DATP + FMN C17H19N4O9P + H2O  (cytosol)
   Genes: k141_87_26

3. AP3S
   ADP + ATP + 4 H+ → P1,P3-Bis(5-adenosyl) triphosphate + Diphosphate  (cytosol)
   Genes: k141_68_5

4. TPHAP
   H2O + P1,P3-Bis(5-adenosyl) triphosphate → ADP + AMP + 5 H+  (cytosol)

5. Deoxyguanosine kinase, EC 2.7.1.113, 2.7.1.145, 2.7.1.74
   ATP + Deoxyguanosine → ADP + DGMP + H+  (cytosol)
   Genes: k141_24_37

6. GDPDPKE
   ATP + GTP + 6 H+ → AMP + PppGpp  (cytosol)
   Genes: k141_42_2 or k141_42_36

7. GDTPR
   H2O + PppGpp → 8 H+ + Phosphate + Guanosine 3',5'-bis(diphosphate)  (cytosol)
   Genes: k141_42_36 or k141_60_62

8. PPGPPDPE
   H2O + PppGpp → GTP + 7 H+ + Diphosphate  (cytosol)
   Genes: k141_42_2

9. Ribosylpyrimidine nucleosidase, EC 3.2.2.1, 3.2.2.8
   Guanosine + H2O → Guanine + D-Ribose  (cytosol)
   Genes: k141_24_67 or k141_28_68

10. RNTR2_2
   Reduced FMN + GTP → DGTP + FMN C17H19N4O9P + H2O  (cytosol)
   Genes: k141_87_26

11. DATP:pyruvate O2-phosphotransferase Purine metabolism EC:2.7.1.40
   DADP + H+ + Phosphoenolpyruvate → DATP + Pyruvate  (cytosol)
   Genes: k141_60_31

Subsystem: Purine metabolism